(5Z)-dodecenoate biosynthesis I in an organism or community that the file does not name
Subsystem of Generated by homology with MetaCyc database (JunGeng/Microbiota-D3), a genome-scale metabolic model of an organism or community that the file does not name. It holds 3 reactions and 3 genes.

- (R)-3-Hydroxydecanoyl-[acyl-carrier protein] -> O-(S-2E-decenoylpantetheine-4'-phosphoryl)-L-serine residue + H2O in the system. (R)3-hydroxydecenoyl-[acp]-[acyl-carrier protein]hydro-lyase (trans-Delta2-decenoyl-[acyl-carrier-protein]-forming);(R)-3-hydroxydecanoyl-[acp] dehydratase;(3R)-3-hydroxydecanoyl-[acyl-carrier protein] dehydratase;3-hydroxydecanoyl-[acp] dehydrase;(3R)-3-hydroxydecanoyl-[acp] dehydratase;3-hydroxydecanoyl-[acyl-carrier-protein] dehydratase (EC 2.3.1.86, 2.3.1.85, 4.2.1.59), encoded by YP_007824159.1.
- O-(S-2E-decenoylpantetheine-4'-phosphoryl)-L-serine residue <-> Cis-delta-3-decenoyl-ACPs in the system. trans-2-decenoyl-ACP isomerase;(2E)-dec-2-enoyl-[acp] isomerase;trans-2-decenoyl-[acyl-carrier-protein] isomerase;trans-2-decenoyl-[acyl-carrier protein] isomerase (EC 5.3.3.14), encoded by YP_007824159.1 or YP_007824162.1. Rhea 23571; KEGG R07639.
- NADPH + H+ + O-[S-3-oxo-(5Z-dodecenoylpantetheine)-4'-phosphoryl]-L-serine residue -> NADP+ + O-[S-(3R)-hydroxy-(5Z)-dodecenoylpantetheine-4'-phosphoryl]-L-serine residue in the system. 3-oxo-cis-Delta5-dodecenoyl-[acp] reductase (EC 1.1.1.100), encoded by YP_007824156.1.

Genes: YP_007824159.1, YP_007824162.1, YP_007824156.1